Fructose and mannose metabolism in an organism or community that the file does not name
Subsystem of E_coli_UTI89 (behzadk/ParaGEM), a genome-scale metabolic model of an organism or community that the file does not name. It holds 3 reactions and 5 genes.
The model file names no subsystems; reactions are grouped by the subsystem or pathway that their identifiers have in BiGG, VMH, KEGG or MetaCyc, so a group may be only a fragment of its pathway.

1. D Fructose 1 phosphate D glyceraldehyde 3 phosphate lyase (FBA2), EC 4.1.2.13
   D-Fructose 1-phosphate <=> Dihydroxyacetone phosphate + D-Glyceraldehyde  (cytosol)
   Genes: ABE09631_1 or ABE09632_1

2. L-rhamnose transport via proton symport (RMNt)
   H+ [extracellular space] + L-Rhamnose [extracellular space] => H+ [cytosol] + L-Rhamnose [cytosol]
   Genes: ABE09902_1

3. D sorbitol dehydrogenase  D fructose producing (SBTD_D2), EC 1.1.1.15
   NAD+ + D-Sorbitol => D-Fructose + H+ + NADH  (cytosol)
   Genes: ABE07062_1 or ABE07446_1